Achromobacter xylosoxidans GCA_003293615.1 (cristalzucsd/Achromobacter_xylosoxidans): Murein Biosynthesis
Organism: Achromobacter xylosoxidans
14 reactions and 12 genes.
The model file names no subsystems; reactions are grouped by the subsystem or pathway that their identifiers have in BiGG, VMH, KEGG or MetaCyc, so a group may be only a fragment of its pathway.

1. Murein polymerizing transglycosylase
   2 Undecaprenyl-diphospho-N-acetylmuramoyl-(N-acetylglucosamine)-L-ala-D-glu-meso-2,6-diaminopimeloyl-D-ala-D-ala [cytoplasm] => 2 H+ [cytoplasm] + Two linked disacharide pentapeptide murein units (uncrosslinked, middle of chain) [periplasm] + 2 Undecaprenyl diphosphate [cytoplasm]
   Genes: (G_AXA75746__46__1 [AXA75746.1] and G_AXA75580__46__1 [AXA75580.1]) or (G_AXA76808__46__1 [AXA76808.1] and G_AXA75746__46__1 [AXA75746.1]) or (G_AXA78578__46__1 [AXA78578.1] and G_AXA75746__46__1 [AXA75746.1]) or (G_AXA80047__46__1 [AXA80047.1] and G_AXA75746__46__1 [AXA75746.1])

2. Murein polymerizing transglycosylase 2 (three linked units)
   Two linked disacharide pentapeptide murein units (uncrosslinked, middle of chain) [periplasm] + Undecaprenyl-diphospho-N-acetylmuramoyl-(N-acetylglucosamine)-L-ala-D-glu-meso-2,6-diaminopimeloyl-D-ala-D-ala [cytoplasm] => H+ [cytoplasm] + Undecaprenyl diphosphate [cytoplasm] + Three linked disacharide pentapeptide murein units (uncrosslinked, middle of chain) [periplasm]
   Genes: (G_AXA75746__46__1 [AXA75746.1] and G_AXA75580__46__1 [AXA75580.1]) or (G_AXA76808__46__1 [AXA76808.1] and G_AXA75746__46__1 [AXA75746.1]) or (G_AXA78578__46__1 [AXA78578.1] and G_AXA75746__46__1 [AXA75746.1]) or (G_AXA80047__46__1 [AXA80047.1] and G_AXA75746__46__1 [AXA75746.1])

3. Murein crosslinking transpeptidase 1A:(A2pm->D-ala) (periplasm)
   Three linked disacharide pentapeptide murein units (uncrosslinked, middle of chain) => Three disacharide linked murein units (pentapeptide crosslinked tetrapeptide (A2pm->D-ala) tetrapeptide corsslinked tetrapeptide (A2pm->D-ala)) (middle of chain) + 2 D-Alanine  (periplasm)
   Genes: (G_AXA76886__46__1 [AXA76886.1] and G_AXA75742__46__1 [AXA75742.1] and G_AXA76808__46__1 [AXA76808.1]) or (G_AXA76886__46__1 [AXA76886.1] and G_AXA75742__46__1 [AXA75742.1] and G_AXA80047__46__1 [AXA80047.1])

4. Murein D,D-carboxypeptidase (murein5px4px4p) (periplasm), EC 3.4.16.4
   H2O + Three disacharide linked murein units (pentapeptide crosslinked tetrapeptide (A2pm->D-ala) tetrapeptide corsslinked tetrapeptide (A2pm->D-ala)) (middle of chain) => D-Alanine + Three disacharide linked murein units (tetrapeptide crosslinked tetrapeptide (A2pm->D-ala) & tetrapeptide corsslinked tetrapeptide (A2pm->D-ala)) (middle of chain)  (periplasm)
   Genes: G_AXA79240__46__1 [AXA79240.1] or G_AXA79452__46__1 [AXA79452.1] or G_AXA79452__46__1 [AXA79452.1] or G_AXA76886__46__1 [AXA76886.1] or G_AXA79971__46__1 [AXA79971.1]

5. Murein D,D-carboxypeptidase (murein5p5p) (periplasm), EC 3.4.16.4
   Two linked disacharide pentapeptide murein units (uncrosslinked, middle of chain) + H2O => Two linked disacharide pentapeptide and tetrapeptide murein units (uncrosslinked, middle of chain) + D-Alanine  (periplasm)
   Genes: G_AXA79240__46__1 [AXA79240.1] or G_AXA79452__46__1 [AXA79452.1] or G_AXA79452__46__1 [AXA79452.1] or G_AXA76886__46__1 [AXA76886.1] or G_AXA79971__46__1 [AXA79971.1]

6. Murein D,D-carboxypeptidase (murein5p4p) (periplasm), EC 3.4.16.4
   H2O + Two linked disacharide pentapeptide and tetrapeptide murein units (uncrosslinked, middle of chain) => Two linked disacharide tetrapeptide murein units (uncrosslinked, middle of chain) + D-Alanine  (periplasm)
   Genes: G_AXA79240__46__1 [AXA79240.1] or G_AXA79452__46__1 [AXA79452.1] or G_AXA79452__46__1 [AXA79452.1] or G_AXA76886__46__1 [AXA76886.1] or G_AXA79971__46__1 [AXA79971.1]

7. Murein L,D-carboxypeptidase (murein4p4p) (periplasm), EC 3.4.17.13
   H2O + Two linked disacharide tetrapeptide murein units (uncrosslinked, middle of chain) => D-Alanine + Two linked disacharide tetrapeptide and tripeptide murein units (uncrosslinked, middle of chain)  (periplasm)
   Genes: G_AXA80329__46__1 [AXA80329.1] or G_AXA77591__46__1 [AXA77591.1]

8. Murein L,D-carboxypeptidase (murein4p3p) (periplasm), EC 3.4.17.13
   H2O + Two linked disacharide tetrapeptide and tripeptide murein units (uncrosslinked, middle of chain) => Two linked disacharide tripeptide murein units (uncrosslinked, middle of chain) + D-Alanine  (periplasm)
   Genes: G_AXA80329__46__1 [AXA80329.1] or G_AXA77591__46__1 [AXA77591.1]

9. Murein L,D-carboxypeptidase (murein5p5p) (periplasm), EC 3.4.17.13
   Two linked disacharide pentapeptide murein units (uncrosslinked, middle of chain) + H2O => D-Alanyl-D-alanine + Two linked disacharide pentapeptide and tripeptide murein units (uncrosslinked, middle of chain)  (periplasm)
   Genes: G_AXA80329__46__1 [AXA80329.1] or G_AXA77591__46__1 [AXA77591.1]

10. Murein D,D-carboxypeptidase (murein5p3p) (periplasm), EC 3.4.16.4
   H2O + Two linked disacharide pentapeptide and tripeptide murein units (uncrosslinked, middle of chain) => D-Alanine + Two linked disacharide tetrapeptide and tripeptide murein units (uncrosslinked, middle of chain)  (periplasm)
   Genes: G_AXA79240__46__1 [AXA79240.1] or G_AXA79452__46__1 [AXA79452.1] or G_AXA79452__46__1 [AXA79452.1] or G_AXA76886__46__1 [AXA76886.1] or G_AXA79971__46__1 [AXA79971.1]

11. Murein crosslinking transpeptidase 1A:(A2pm->D-ala) (periplasm)
   Two linked disacharide pentapeptide murein units (uncrosslinked, middle of chain) => Two disacharide linked murein units, pentapeptide crosslinked tetrapeptide (A2pm->D-ala) (middle of chain) + D-Alanine  (periplasm)
   Genes: (G_AXA76886__46__1 [AXA76886.1] and G_AXA75742__46__1 [AXA75742.1] and G_AXA76808__46__1 [AXA76808.1]) or (G_AXA76886__46__1 [AXA76886.1] and G_AXA75742__46__1 [AXA75742.1] and G_AXA80047__46__1 [AXA80047.1])

12. Murein D,D-carboxypeptidase (murein5px4p) (periplasm), EC 3.4.16.4
   H2O + Two disacharide linked murein units, pentapeptide crosslinked tetrapeptide (A2pm->D-ala) (middle of chain) => Two disacharide linked murein units, tetrapeptide corsslinked tetrapeptide (A2pm->D-ala) (middle of chain) + D-Alanine  (periplasm)
   Genes: G_AXA79240__46__1 [AXA79240.1] or G_AXA79971__46__1 [AXA79971.1] or G_AXA79452__46__1 [AXA79452.1] or G_AXA79240__46__1 [AXA79240.1] or G_AXA79971__46__1 [AXA79971.1] or G_AXA79240__46__1 [AXA79240.1] or G_AXA79971__46__1 [AXA79971.1]

13. Murein L,D-carboxypeptidase (murein5px4p) (periplasm), EC 3.4.17.13
   H2O + Two disacharide linked murein units, pentapeptide crosslinked tetrapeptide (A2pm->D-ala) (middle of chain) => Two disacharide linked murein units, tripeptide crosslinked tetrapeptide (A2pm->D-ala) (middle of chain) + D-Alanyl-D-alanine  (periplasm)
   Genes: G_AXA80329__46__1 [AXA80329.1] or G_AXA77591__46__1 [AXA77591.1]

14. Murein L,D-carboxypeptidase (murein5px3p) (periplasm), EC 3.4.17.13
   H2O + Two disacharide linked murein units, pentapeptide corsslinked tripeptide (A2pm->A2pm) (middle of chain) => D-Alanyl-D-alanine + Two disacharide linked murein units, tripeptide crosslinked tripeptide (A2pm->A2pm) (middle of chain)  (periplasm)
   Genes: G_AXA80329__46__1 [AXA80329.1] or G_AXA77591__46__1 [AXA77591.1]